# Cardiolipin Biosynthesis CL(15:0/20:0/i-20:0/22:0) (SMP0222181)

Organism: Homo sapiens
Category: Metabolite Pathway / Metabolic

## Description
Cardiolipin (CL) is an important component of the inner mitochondrial membrane where it constitutes about 20% of the total lipid composition. It is essential for the optimal function of numerous enzymes that are involved in mitochondrial energy metabolism (Wikipedia). Cardiolipin biosynthesis occurs mainly in the mitochondria, but there also exists an alternative synthesis route for CDP-diacylglycerol that takes place in the endoplasmic reticulum. This second route may supplement this pathway. All membrane-localized enzymes are coloured dark green in the image. First, dihydroxyacetone phosphate (or glycerone phosphate) from glycolysis is used by the cytosolic enzyme glycerol-3-phosphate dehydrogenase [NAD(+)] to synthesize sn-glycerol 3-phosphate. Second, the mitochondrial outer membrane enzyme glycerol-3-phosphate acyltransferase esterifies an acyl-group to the sn-1 position of sn-glycerol 3-phosphate to form 1-acyl-sn-glycerol 3-phosphate (lysophosphatidic acid or LPA). Third, the enzyme 1-acyl-sn-glycerol-3-phosphate acyltransferase converts LPA into phosphatidic acid (PA or 1,2-diacyl-sn-glycerol 3-phosphate) by esterifying an acyl-group to the sn-2 position of the glycerol backbone. PA is then transferred to the inner mitochondrial membrane to continue cardiolipin synthesis. Fourth, magnesium-dependent phosphatidate cytidylyltransferase catalyzes the conversion of PA into CDP-diacylglycerol. Fifth, CDP-diacylglycerol--glycerol-3-phosphate 3-phosphatidyltransferase synthesizes phosphatidylglycerophosphate (PGP). Sixth, phosphatidylglycerophosphatase and protein-tyrosine phosphatase dephosphorylates PGP to form phosphatidylglycerol (PG). Last, cardiolipin synthase catalyzes the synthesis of cardiolipin by transferring a phosphatidyl group from a second CDP-diacylglycerol to PG. It requires a divalent metal cation cofactor.

## Proteins
Glycerol-3-phosphate dehydrogenase [NAD(+)], cytoplasmic (GPD1, P21695); 1-Acyl-sn-glycerol-3-phosphate acyltransferase epsilon (AGPAT5, Q9NUQ2); Phosphatidate cytidylyltransferase 2 (CDS2, O95674); CDP-diacylglycerol--glycerol-3-phosphate 3-phosphatidyltransferase, mitochondrial (PGS1, Q32NB8); Phosphatidylglycerophosphatase and protein-tyrosine phosphatase 1 (PTPMT1, Q8WUK0); Cardiolipin synthase (CRLS1, Q9UJA2); Glycerol-3-phosphate acyltransferase

## Genes in the diagram
GPAM

## Metabolites
CDP-DG(15:0/15:0); Coenzyme A; Cytidine monophosphate; Cytidine triphosphate; Dihydroxyacetone phosphate; Glycerol 3-phosphate; Hydrogen Ion; LysoPA(15:0/0:0); NAD; NADH; Oleoyl-CoA; PA(15:0/15:0); PG(16:0/16:0); PGP(15:0/15:0); Phosphate; Pyrophosphate; Tetradecanoyl-CoA ; Water

## Reactions among these elements
1. Dihydroxyacetone phosphate + NADH => Glycerol 3-phosphate + NAD; catalyst: Glycerol-3-phosphate dehydrogenase [NAD(+)], cytoplasmic (GPD1)
2. CDP-DG(15:0/15:0) + Glycerol 3-phosphate => PGP(15:0/15:0) + Cytidine monophosphate; catalyst: CDP-diacylglycerol--glycerol-3-phosphate 3-phosphatidyltransferase, mitochondrial

## References
PMID 16678169, PMID 21173190, PMID 22409430, PMID 16460752, PMID 24549054, PMID 7772607, PMID 14702039, PMID 17974005